One subsystem of 1196184.3 (emmamglass/PATHGENN), a genome-scale metabolic model of Listeria monocytogenes serotype 1/2a str. 08-6997: 5 reactions and 6 genes.
The model file names no subsystems; reactions are grouped by the subsystem or pathway that their identifiers have in BiGG, VMH, KEGG or MetaCyc, so a group may be only a fragment of its pathway.
The model names genes by KEGG entries, such as bbt:BBta_4737. These are probably homologs, not this organism's own genes.

reaction | equation | compartment | EC | gene rule | PMID
alkanesulfonate, reduced-FMN:oxygen oxidoreductase | Alkanesulfonate + O2 + FMNH2 <-> RCHO + H2O + FMN + Sulfite | cytosol | 1.14.14.5 | bbt:BBta_4737 or pam:PANA_1376 or lmo:lmo2351 | -
thiosulfate:cyanide sulfurtranserase | HCN + H2S2O3 <-> Thiocyanate + H+ + Sulfite | cytosol | 2.8.1.1 | ksd:KS2013_81 | -
3'-Phospho-5'-Adenylyl Sulfate 3'-Phosphohydrolase | H2O + 3-phosphoadenylylsulfate -> Phosphate + APS | cytosol | 3.1.3.7 | mrb:Mrub_0480 or lmo:lmo1575 | -
rxn40040_c | 5 H2O + 8 Cytochrome c3+ + H2S2O3 <-> 2 Sulfate + 11 H+ + 8 Cytochrome c2+ | cytosol | - | - | -
L-Homocysteine Hydrogen-Sulfide-Lyase (Deaminating; 2-Oxobutanoate-Forming) | H2O + Homocysteine -> NH3 + H+ + 2-Oxobutyrate + H2S | cytosol | 4.4.1.2 | - | -

Subsystem: Sulfur metabolism